One subsystem of Saccharomyces cerevisiae S288c (matthiaskoenig/cy3sbml), a genome-scale metabolic model of Saccharomyces cerevisiae S288C: 23 reactions.
The model file names no subsystems; reactions are grouped by the subsystem or pathway that their identifiers have in BiGG, VMH, KEGG or MetaCyc, so a group may be only a fragment of its pathway.

1. R aspartate nuclear transport via proton - symport
   L-Aspartate [cytosol] + H+ [cytosol] <-> H+ [nucleus] + L-Aspartate [nucleus]

2. 2OHPH - 5tn
   2-Octaprenyl-6-hydroxyphenol (5 repeating units) [cytosol] <-> 2-Octaprenyl-6-hydroxyphenol (5 repeating units) [nucleus]

3. 2OMPH - 5tn
   2-Octaprenyl-6-methoxyphenol (5 repeating units) [cytosol] <-> 2-Octaprenyl-6-methoxyphenol (5 repeating units) [nucleus]

4. S-Adenosylhomocysteine transport, nucleus
   S-Adenosyl-L-homocysteine [cytosol] <-> S-Adenosyl-L-homocysteine [nucleus]

5. R 2 oxoglutarate nuclear transport via proton - symport
   2-Oxoglutarate [cytosol] + H+ [cytosol] <-> H+ [nucleus] + 2-Oxoglutarate [nucleus]

6. S-Adenosyl-L-methionine transport, nucleus
   S-Adenosyl-L-methionine [cytosol] <-> S-Adenosyl-L-methionine [nucleus]

7. R N carbomoyl L aspartate - transport-diffusion
   N-Carbamoyl-L-aspartate [nucleus] <-> N-Carbamoyl-L-aspartate [cytosol]

8. R carbamoyl phosphate nuclear transport via - diffusion
   Carbamoyl phosphate [cytosol] <-> Carbamoyl phosphate [nucleus]

9. R CDP nuclear - transport
   CDP [cytosol] <-> CDP [nucleus]

10. R CO2 nuclear transport via - diffusion
   CO2 [nucleus] <-> CO2 [cytosol]

11. R DADP nuclear - transport
   dADP [cytosol] <-> dADP [nucleus]

12. R dCDP nuclear - transport
   dCDP [cytosol] <-> dCDP [nucleus]

13. R dGDP nuclear - transport
   dGDP [cytosol] <-> dGDP [nucleus]

14. DHORtn
   (S)-Dihydroorotate [cytosol] <-> (S)-Dihydroorotate [nucleus]

15. R dUMP nuclear - transport
   dUMP [cytosol] <-> dUMP [nucleus]

16. R GDP nuclear - transport
   GDP [cytosol] <-> GDP [nucleus]

17. R glutamine nuclear transport via proton - symport
   H+ [cytosol] + L-Glutamine [cytosol] <-> L-Glutamine [nucleus] + H+ [nucleus]

18. R glutamate nuclear transport via proton - symport
   L-Glutamate [cytosol] + H+ [cytosol] <-> L-Glutamate [nucleus] + H+ [nucleus]

19. R H2O - transport-nuclear
   H2O [nucleus] <-> H2O [cytosol]

20. R phosphate nuclear transport via proton - symport
   Phosphate [cytosol] + H+ [cytosol] <-> Phosphate [nucleus] + H+ [nucleus]

21. R phosphatidyl 1D myo insoitol nuclear transport-yeast - specific
   M phosphatidyl 1D myo inositol-yeast specific - [cytosol] <-> M phosphatidyl 1D myo inositol-yeast specific - [nucleus]

22. R phosphatidyl 1D myo 4 inositol nuclear transport-yeast - specific
   M phosphatidyl 1D myo 4 inositol-yeast specific - [cytosol] <-> M phosphatidyl 1D myo 4 inositol-yeast specific - [nucleus]

23. R UMP nuclear - transport
   UMP [cytosol] <-> UMP [nucleus]

Subsystem: Transport, Nuclear